A KEGG organism pathway
Organism: Peribacillus sp. RS7 (Prokaryotes > Bacteria > Bacilli > Peribacillus)
Genes are placed on KEGG's reference pathway by orthology. The organism may not use every step.
Only part of this genome's gene assignments is listed here.

Reactions:
  L-Methionine => S-Adenosyl-L-methionine. Orthophosphate + Diphosphate + S-Adenosyl-L-methionine <=> ATP + L-Methionine + H2O (R00177, EC 2.5.1.6). Catalysed by S-adenosylmethionine synthetase: metK (ACDZ29_07180).
  Tetrahydrofolate <=> 5,10-Methylenetetrahydrofolate. [Protein]-S8-aminomethyldihydrolipoyllysine + Tetrahydrofolate <=> Dihydrolipoylprotein + 5,10-Methylenetetrahydrofolate + Ammonia (R04125, EC 2.1.2.10). Catalysed by glycine cleavage system T protein (aminomethyltransferase): gcvT (ACDZ29_00845).
  5,10-Methenyltetrahydrofolate => Folinic acid. Folinic acid <=> 5,10-Methenyltetrahydrofolate + H2O (R02300, EC 2.1.2.10). Catalysed by glycine cleavage system T protein (aminomethyltransferase): gcvT.
  10-Formyltetrahydrofolate => Tetrahydrofolate. 10-Formyltetrahydrofolate + H2O <=> Formate + Tetrahydrofolate (R00944, EC 3.5.1.10). Catalysed by formyltetrahydrofolate deformylase: purU (ACDZ29_09985).
  L-Homocysteine => L-Methionine. S-Methyl-L-methionine + L-Homocysteine <=> 2 L-Methionine (R11063, EC 2.1.1.10). Catalysed by homocysteine S-methyltransferase: mmuM (ACDZ29_25120).

Other genes on the map:
  lpdA (ACDZ29_00640): dihydrolipoyl dehydrogenase [K00382; EC 1.8.1.4]
  lpdA (ACDZ29_17970): dihydrolipoyl dehydrogenase [K00382; EC 1.8.1.4]

Name of this pathway: One carbon pool by folate - Peribacillus sp. RS7
KEGG pathway perr00670
Class: Metabolism > Metabolism of cofactors and vitamins
